1896975.0 (lanl/friendlyNets): Amino sugar and nucleotide sugar metabolism
Organism: Bacteroides sp. CAG:1060_57_27
6 reactions and 3 genes.
The model file names no subsystems; reactions are grouped by the subsystem or pathway that their identifiers have in BiGG, VMH, KEGG or MetaCyc, so a group may be only a fragment of its pathway.

1. UDP-N-acetylmuramate:NADP+ oxidoreductase, EC 1.1.1.158, 1.3.1.98
   NADP + UDP-MurNAc ⇌ UDP-N-acetylglucosamine enolpyruvate + NADPH + H+  (cytosol)
   Genes: OKZ03858.1

2. D-Glucosamine 1-phosphate 1,6-phosphomutase, EC 5.4.2.10
   D-Glucosamine1-phosphate ⇌ D-Glucosamine phosphate  (cytosol)
   Genes: OKZ04752.1

3. N-Acetyl-D-glucosamine-6-phosphate amidohydrolase, EC 3.5.1.25
   Acetate + D-Glucosamine phosphate → H2O + N-Acetyl-D-glucosamine 6-phosphate  (cytosol)

4. N-Acetyl-D-glucosamine 1-phosphate 1,6-phosphomutase, EC 5.4.2.3
   N-Acetyl-D-glucosamine 6-phosphate → N-Acetyl-D-glucosamine1-phosphate  (cytosol)

5. UTP:N-acetyl-alpha-D-glucosamine-1-phosphate uridylyltransferase, EC 2.7.7.23
   UTP + N-Acetyl-D-glucosamine1-phosphate → PPi + UDP-N-acetylglucosamine  (cytosol)

6. Phosphoenolpyruvate:UDP-N-acetyl-D-glucosamine 1-carboxyvinyl-transferase, EC 2.5.1.7
   UDP-N-acetylglucosamine + Phosphoenolpyruvate → Phosphate + UDP-N-acetylglucosamine enolpyruvate  (cytosol)
   Genes: OKZ03845.1

Genes: OKZ03858.1, OKZ03845.1, OKZ04752.1